One subsystem of 177416.18 (emmamglass/Bacterial_Pathogens_GENRE_Database), a genome-scale metabolic model of Francisella tularensis subsp. tularensis SCHU S4: 5 reactions and 6 genes.
The model file names no subsystems; reactions are grouped by the subsystem or pathway that their identifiers have in BiGG, VMH, KEGG or MetaCyc, so a group may be only a fragment of its pathway.
Gene identifiers with a prefix, such as ftu:FTT_1530, appear to be sequence matches in KEGG and can belong to other species.

1. 3-hydroxypimeloyl-CoA:NAD+ oxidoreductase, EC 1.1.1.259
   3-Hydroxypimelyl-CoA + NAD ⇌ 3-Ketopimelyl-CoA + NADH + H+  (cytosol)
   Genes: ftu:FTT_1530

2. dicarboxylate 3oxoacyl-coa thiolase (c7:0), EC 2.3.1.-
   CoA + 3-Ketopimelyl-CoA ⇌ Glutaryl-CoA + Acetyl-CoA  (cytosol)
   Genes: ftu:FTT_1531

3. rxn07630, EC 5.3.3.10
   4-Oxalomesaconate ⇌ 4-Carboxy-2-hydroxyhexa-2,4-dienedioate  (cytosol)
   Genes: mars:A8C75_18855 or ppf:Pput_1360

4. 4-Carboxymuconolactone carboxy-lyase, EC 4.1.1.44
   4-Carboxymuconolactone + H+ → CO2 + 3-oxoadipate-enol-lactone  (cytosol)
   Genes: fad:CDH04_06500

5. 4-Carboxymethylbut-3-en-4-olide enol-lactonohydrolase, EC 3.1.1.24
   3-oxoadipate-enol-lactone + H2O ⇌ 3-Oxoadipate + H+  (cytosol)
   Genes: shal:SHALO_1878

Subsystem: Benzoate degradation